Cytosolic phospholipase A2 beta (gene PLA2G4B, UniProt P0C869, HMDBP09120, locus 15q11.2-q21.3); also called Phospholipase A2 group IVB, cPLA2-beta (part 10 of 11)

Organism: Homo sapiens

Associated metabolites:
PC(24:0/18:1(12Z)-O(9S,10R)); PC(24:0/18:1(9Z)-O(12,13)); PC(24:0/18:2(10E,12Z)+=O(9)); PC(24:0/18:2(9Z,11E)+=O(13)); PC(24:0/18:3(10,12,15)-OH(9)); PC(24:0/18:3(9,11,15)-OH(13)); PC(24:0/20:3(5Z,11Z,14Z)-O(8,9)); PC(24:0/20:3(5Z,8Z,11Z)-O(14R,15S)); PC(24:0/20:3(5Z,8Z,14Z)-O(11S,12R)); PC(24:0/20:3(6,8,11)-OH(5)); PC(24:0/20:3(8Z,11Z,14Z)-2OH(5,6)); PC(24:0/20:3(8Z,11Z,14Z)-O(5,6)); PC(24:0/20:4(5E,8Z,12Z,14Z)-OH(11R)); PC(24:0/20:4(5Z,7E,11Z,14Z)-OH(9)); PC(24:0/20:4(5Z,8Z,10E,14Z)-OH(12S)); PC(24:0/20:4(5Z,8Z,11Z,13E)+=O(15)); PC(24:0/20:4(5Z,8Z,11Z,13E)-OH(15S)); PC(24:0/20:4(5Z,8Z,11Z,14Z)-OH(16R)); PC(24:0/20:4(5Z,8Z,11Z,14Z)-OH(17)); PC(24:0/20:4(5Z,8Z,11Z,14Z)-OH(18R)); PC(24:0/20:4(5Z,8Z,11Z,14Z)-OH(19S)); PC(24:0/20:4(5Z,8Z,11Z,14Z)-OH(20)); PC(24:0/20:4(6E,8Z,11Z,13E)-2OH(5S,15S)); PC(24:0/20:4(6E,8Z,11Z,14Z)+=O(5)); PC(24:0/20:4(6E,8Z,11Z,14Z)-OH(5S)); PC(24:0/20:4(6Z,8E,10E,14Z)-2OH(5S,12R)); PC(24:0/20:4(7E,9E,11Z,13E)-3OH(5S,6R,15S)); PC(24:0/20:4(8Z,11Z,14Z,17Z)-2OH(5S,6R)); PC(24:0/20:5(5Z,8Z,10E,14Z,17Z)-OH(12)); PC(24:0/20:5(5Z,8Z,11Z,14Z,16E)-OH(18)); PC(24:0/20:5(5Z,8Z,11Z,14Z,16E)-OH(18R)); PC(24:0/20:5(6E,8Z,11Z,14Z,17Z)-OH(5)); PC(24:0/20:5(7Z,9Z,11E,13E,17Z)-3OH(5,6,15)); PC(24:0/22:5(4Z,7Z,10Z,13Z,19Z)-O(16,17)); PC(24:0/22:6(4Z,7Z,10Z,12E,16Z,19Z)-OH(14)); PC(24:0/22:6(4Z,7Z,10Z,13E,15E,19Z)-OH(17)); PC(24:0/22:6(4Z,7Z,11E,13Z,15E,19Z)-2OH(10S,17)); PC(24:0/22:6(4Z,8Z,10Z,13Z,16Z,19Z)-OH(7)); PC(24:0/22:6(5Z,7Z,10Z,13Z,16Z,19Z)-OH(4)); PC(24:0/22:6(5Z,8E,10Z,13Z,15E,19Z)-2OH(7S, 17S)); PC(24:0/5-iso PGF2VI); PC(24:0/6 keto-PGF1alpha); PC(24:0/LTE4); PC(24:0/PGD1); PC(24:0/PGD2); PC(24:0/PGE1); PC(24:0/PGE2); PC(24:0/PGF1alpha); PC(24:0/PGF2alpha); PC(24:0/PGJ2); PC(24:0/TXB2); PC(24:1(15Z)/18:1(12Z)-2OH(9,10)); PC(24:1(15Z)/18:1(12Z)-O(9S,10R)); PC(24:1(15Z)/18:1(9Z)-O(12,13)); PC(24:1(15Z)/18:2(10E,12Z)+=O(9)); PC(24:1(15Z)/18:2(9Z,11E)+=O(13)); PC(24:1(15Z)/18:3(10,12,15)-OH(9)); PC(24:1(15Z)/18:3(9,11,15)-OH(13)); PC(24:1(15Z)/20:3(5Z,11Z,14Z)-O(8,9)); PC(24:1(15Z)/20:3(5Z,8Z,11Z)-O(14R,15S)); PC(24:1(15Z)/20:3(5Z,8Z,14Z)-O(11S,12R)); PC(24:1(15Z)/20:3(6,8,11)-OH(5)); PC(24:1(15Z)/20:3(8Z,11Z,14Z)-2OH(5,6)); PC(24:1(15Z)/20:3(8Z,11Z,14Z)-O(5,6)); PC(24:1(15Z)/20:4(5E,8Z,12Z,14Z)-OH(11R)); PC(24:1(15Z)/20:4(5Z,7E,11Z,14Z)-OH(9)); PC(24:1(15Z)/20:4(5Z,8Z,10E,14Z)-OH(12S)); PC(24:1(15Z)/20:4(5Z,8Z,11Z,13E)+=O(15)); PC(24:1(15Z)/20:4(5Z,8Z,11Z,13E)-OH(15S)); PC(24:1(15Z)/20:4(5Z,8Z,11Z,14Z)-OH(16R)); PC(24:1(15Z)/20:4(5Z,8Z,11Z,14Z)-OH(17)); PC(24:1(15Z)/20:4(5Z,8Z,11Z,14Z)-OH(18R)); PC(24:1(15Z)/20:4(5Z,8Z,11Z,14Z)-OH(19S)); PC(24:1(15Z)/20:4(5Z,8Z,11Z,14Z)-OH(20)); PC(24:1(15Z)/20:4(6E,8Z,11Z,13E)-2OH(5S,15S)); PC(24:1(15Z)/20:4(6E,8Z,11Z,14Z)+=O(5)); PC(24:1(15Z)/20:4(6E,8Z,11Z,14Z)-OH(5S)); PC(24:1(15Z)/20:4(6Z,8E,10E,14Z)-2OH(5S,12R)); PC(24:1(15Z)/20:4(7E,9E,11Z,13E)-3OH(5S,6R,15S)); PC(24:1(15Z)/20:4(8Z,11Z,14Z,17Z)-2OH(5S,6R)); PC(24:1(15Z)/20:5(5Z,8Z,10E,14Z,17Z)-OH(12)); PC(24:1(15Z)/20:5(5Z,8Z,11Z,14Z,16E)-OH(18)); PC(24:1(15Z)/20:5(5Z,8Z,11Z,14Z,16E)-OH(18R)); PC(24:1(15Z)/20:5(6E,8Z,11Z,14Z,17Z)-OH(5)); PC(24:1(15Z)/20:5(7Z,9Z,11E,13E,17Z)-3OH(5,6,15)); PC(24:1(15Z)/22:5(4Z,7Z,10Z,13Z,19Z)-O(16,17)); PC(24:1(15Z)/22:6(4Z,7Z,10Z,12E,16Z,19Z)-OH(14)); PC(24:1(15Z)/22:6(4Z,7Z,10Z,13E,15E,19Z)-OH(17)); PC(24:1(15Z)/22:6(4Z,7Z,11E,13Z,15E,19Z)-2OH(10S,17)); PC(24:1(15Z)/22:6(4Z,8Z,10Z,13Z,16Z,19Z)-OH(7)); PC(24:1(15Z)/22:6(5Z,7Z,10Z,13Z,16Z,19Z)-OH(4)); PC(24:1(15Z)/22:6(5Z,8E,10Z,13Z,15E,19Z)-2OH(7S, 17S)); PC(24:1(15Z)/5-iso PGF2VI); PC(24:1(15Z)/6 keto-PGF1alpha); PC(24:1(15Z)/LTE4); PC(24:1(15Z)/PGD1); PC(24:1(15Z)/PGD2); PC(24:1(15Z)/PGE1); PC(24:1(15Z)/PGE2); PC(24:1(15Z)/PGF1alpha); PC(24:1(15Z)/PGF2alpha); PC(24:1(15Z)/PGJ2); PC(24:1(15Z)/TXB2); PC(2:0/18:1(12Z)-2OH(9,10)); PC(2:0/18:1(12Z)-O(9S,10R)); PC(2:0/18:1(9Z)-O(12,13)); PC(2:0/18:2(10E,12Z)+=O(9)); PC(2:0/18:2(9Z,11E)+=O(13)); PC(2:0/18:3(10,12,15)-OH(9)); PC(2:0/18:3(9,11,15)-OH(13)); PC(2:0/20:3(5Z,11Z,14Z)-O(8,9)); PC(2:0/20:3(5Z,8Z,11Z)-O(14R,15S)); PC(2:0/20:3(5Z,8Z,14Z)-O(11S,12R)); PC(2:0/20:3(6,8,11)-OH(5)); PC(2:0/20:3(8Z,11Z,14Z)-2OH(5,6)); PC(2:0/20:3(8Z,11Z,14Z)-O(5,6)); PC(2:0/20:4(5E,8Z,12Z,14Z)-OH(11R)); PC(2:0/20:4(5Z,7E,11Z,14Z)-OH(9)); PC(2:0/20:4(5Z,8Z,10E,14Z)-OH(12S)); PC(2:0/20:4(5Z,8Z,11Z,13E)+=O(15)); PC(2:0/20:4(5Z,8Z,11Z,13E)-OH(15S)); PC(2:0/20:4(5Z,8Z,11Z,14Z)-OH(16R)); PC(2:0/20:4(5Z,8Z,11Z,14Z)-OH(17)); PC(2:0/20:4(5Z,8Z,11Z,14Z)-OH(18R)); PC(2:0/20:4(5Z,8Z,11Z,14Z)-OH(19S)); PC(2:0/20:4(5Z,8Z,11Z,14Z)-OH(20)); PC(2:0/20:4(6E,8Z,11Z,13E)-2OH(5S,15S)); PC(2:0/20:4(6E,8Z,11Z,14Z)+=O(5)); PC(2:0/20:4(6E,8Z,11Z,14Z)-OH(5S)); PC(2:0/20:4(6Z,8E,10E,14Z)-2OH(5S,12R)); PC(2:0/20:4(7E,9E,11Z,13E)-3OH(5S,6R,15S)); PC(2:0/20:4(8Z,11Z,14Z,17Z)-2OH(5S,6R)); PC(2:0/20:5(5Z,8Z,10E,14Z,17Z)-OH(12)); PC(2:0/20:5(5Z,8Z,11Z,14Z,16E)-OH(18)); PC(2:0/20:5(5Z,8Z,11Z,14Z,16E)-OH(18R)); PC(2:0/20:5(6E,8Z,11Z,14Z,17Z)-OH(5)); PC(2:0/20:5(7Z,9Z,11E,13E,17Z)-3OH(5,6,15)); PC(2:0/22:5(4Z,7Z,10Z,13Z,19Z)-O(16,17)); PC(2:0/22:6(4Z,7Z,10Z,12E,16Z,19Z)-OH(14)); PC(2:0/22:6(4Z,7Z,10Z,13E,15E,19Z)-OH(17)); PC(2:0/22:6(4Z,7Z,11E,13Z,15E,19Z)-2OH(10S,17)); PC(2:0/22:6(4Z,8Z,10Z,13Z,16Z,19Z)-OH(7)); PC(2:0/22:6(5Z,7Z,10Z,13Z,16Z,19Z)-OH(4)); PC(2:0/22:6(5Z,8E,10Z,13Z,15E,19Z)-2OH(7S, 17S)); PC(2:0/5-iso PGF2VI); PC(2:0/6 keto-PGF1alpha); PC(2:0/LTE4); PC(2:0/PGD1); PC(2:0/PGD2); PC(2:0/PGE1); PC(2:0/PGE2); PC(2:0/PGF1alpha); PC(2:0/PGF2alpha); PC(2:0/PGJ2); PC(2:0/TXB2); PC(5-iso PGF2VI/14:0); PC(5-iso PGF2VI/14:1(9Z)); PC(5-iso PGF2VI/15:0); PC(5-iso PGF2VI/16:0); PC(5-iso PGF2VI/16:1(9Z)); PC(5-iso PGF2VI/17:0); PC(5-iso PGF2VI/18:0); PC(5-iso PGF2VI/18:1(11Z)); PC(5-iso PGF2VI/18:1(9Z)); PC(5-iso PGF2VI/18:2(9Z,12Z)); PC(5-iso PGF2VI/18:3(6Z,9Z,12Z)); PC(5-iso PGF2VI/18:3(9Z,12Z,15Z)); PC(5-iso PGF2VI/18:4(6Z,9Z,12Z,15Z)); PC(5-iso PGF2VI/20:0); PC(5-iso PGF2VI/20:1(11Z)); PC(5-iso PGF2VI/20:2(11Z,14Z)); PC(5-iso PGF2VI/20:3(5Z,8Z,11Z)); PC(5-iso PGF2VI/20:3(8Z,11Z,14Z)); PC(5-iso PGF2VI/20:4(5Z,8Z,11Z,14Z)); PC(5-iso PGF2VI/20:4(8Z,11Z,14Z,17Z)); PC(5-iso PGF2VI/20:5(5Z,8Z,11Z,14Z,17Z)); PC(5-iso PGF2VI/22:0); PC(5-iso PGF2VI/22:1(13Z)); PC(5-iso PGF2VI/22:2(13Z,16Z)); PC(5-iso PGF2VI/22:3(10Z,13Z,16Z)); PC(5-iso PGF2VI/22:4(7Z,10Z,13Z,16Z)); PC(5-iso PGF2VI/22:5(4Z,7Z,10Z,13Z,16Z)); PC(5-iso PGF2VI/22:5(7Z,10Z,13Z,16Z,19Z)); PC(5-iso PGF2VI/22:6(4Z,7Z,10Z,13Z,16Z,19Z)); PC(5-iso PGF2VI/24:0); PC(5-iso PGF2VI/24:1(15Z)); PC(5-iso PGF2VI/2:0); PC(5-iso PGF2VI/DiMe(11,3)); PC(5-iso PGF2VI/DiMe(11,5)); PC(5-iso PGF2VI/DiMe(13,5)); PC(5-iso PGF2VI/DiMe(9,3)); PC(5-iso PGF2VI/DiMe(9,5)); PC(5-iso PGF2VI/P-16:0); PC(5-iso PGF2VI/P-18:0); PC(5-iso PGF2VI/P-18:1(11Z)); PC(5-iso PGF2VI/P-18:1(9Z)); PC(6 keto-PGF1alpha/14:0); PC(6 keto-PGF1alpha/14:1(9Z)); PC(6 keto-PGF1alpha/15:0); PC(6 keto-PGF1alpha/16:0); PC(6 keto-PGF1alpha/16:1(9Z)); PC(6 keto-PGF1alpha/17:0); PC(6 keto-PGF1alpha/18:0); PC(6 keto-PGF1alpha/18:1(11Z)); PC(6 keto-PGF1alpha/18:1(9Z)); PC(6 keto-PGF1alpha/18:2(9Z,12Z)); PC(6 keto-PGF1alpha/18:3(6Z,9Z,12Z)); PC(6 keto-PGF1alpha/18:3(9Z,12Z,15Z)); PC(6 keto-PGF1alpha/18:4(6Z,9Z,12Z,15Z)); PC(6 keto-PGF1alpha/20:0); PC(6 keto-PGF1alpha/20:1(11Z)); PC(6 keto-PGF1alpha/20:2(11Z,14Z)); PC(6 keto-PGF1alpha/20:3(5Z,8Z,11Z)); PC(6 keto-PGF1alpha/20:3(8Z,11Z,14Z)); PC(6 keto-PGF1alpha/20:4(5Z,8Z,11Z,14Z)); PC(6 keto-PGF1alpha/20:4(8Z,11Z,14Z,17Z)); PC(6 keto-PGF1alpha/20:5(5Z,8Z,11Z,14Z,17Z)); PC(6 keto-PGF1alpha/22:0); PC(6 keto-PGF1alpha/22:1(13Z)); PC(6 keto-PGF1alpha/22:2(13Z,16Z)); PC(6 keto-PGF1alpha/22:3(10Z,13Z,16Z)); PC(6 keto-PGF1alpha/22:4(7Z,10Z,13Z,16Z)); PC(6 keto-PGF1alpha/22:5(4Z,7Z,10Z,13Z,16Z)); PC(6 keto-PGF1alpha/22:5(7Z,10Z,13Z,16Z,19Z)); PC(6 keto-PGF1alpha/22:6(4Z,7Z,10Z,13Z,16Z,19Z)); PC(6 keto-PGF1alpha/24:0); PC(6 keto-PGF1alpha/24:1(15Z)); PC(6 keto-PGF1alpha/2:0); PC(6 keto-PGF1alpha/DiMe(11,3)); PC(6 keto-PGF1alpha/DiMe(11,5)); PC(6 keto-PGF1alpha/DiMe(13,5)); PC(6 keto-PGF1alpha/DiMe(9,3)); PC(6 keto-PGF1alpha/DiMe(9,5)); PC(6 keto-PGF1alpha/P-16:0); PC(6 keto-PGF1alpha/P-18:0); PC(6 keto-PGF1alpha/P-18:1(11Z)); PC(6 keto-PGF1alpha/P-18:1(9Z)); PC(6:2(3E,5E)/14:2(11E,13E)); PC(DiMe(11,3)/18:1(12Z)-2OH(9,10)); PC(DiMe(11,3)/18:1(12Z)-O(9S,10R)); PC(DiMe(11,3)/18:1(9Z)-O(12,13)); PC(DiMe(11,3)/18:2(10E,12Z)+=O(9)); PC(DiMe(11,3)/18:2(9Z,11E)+=O(13)); PC(DiMe(11,3)/18:3(10,12,15)-OH(9)); PC(DiMe(11,3)/18:3(9,11,15)-OH(13)); PC(DiMe(11,3)/20:3(5Z,11Z,14Z)-O(8,9)); PC(DiMe(11,3)/20:3(5Z,8Z,11Z)-O(14R,15S)); PC(DiMe(11,3)/20:3(5Z,8Z,14Z)-O(11S,12R)); PC(DiMe(11,3)/20:3(6,8,11)-OH(5)); PC(DiMe(11,3)/20:3(8Z,11Z,14Z)-2OH(5,6)); PC(DiMe(11,3)/20:3(8Z,11Z,14Z)-O(5,6)); PC(DiMe(11,3)/20:4(5E,8Z,12Z,14Z)-OH(11R)); PC(DiMe(11,3)/20:4(5Z,7E,11Z,14Z)-OH(9)); PC(DiMe(11,3)/20:4(5Z,8Z,10E,14Z)-OH(12S)); PC(DiMe(11,3)/20:4(5Z,8Z,11Z,13E)+=O(15)); PC(DiMe(11,3)/20:4(5Z,8Z,11Z,13E)-OH(15S)); PC(DiMe(11,3)/20:4(5Z,8Z,11Z,14Z)-OH(16R)); PC(DiMe(11,3)/20:4(5Z,8Z,11Z,14Z)-OH(17)); PC(DiMe(11,3)/20:4(5Z,8Z,11Z,14Z)-OH(18R)); PC(DiMe(11,3)/20:4(5Z,8Z,11Z,14Z)-OH(19S)); PC(DiMe(11,3)/20:4(5Z,8Z,11Z,14Z)-OH(20)); PC(DiMe(11,3)/20:4(6E,8Z,11Z,13E)-2OH(5S,15S)); PC(DiMe(11,3)/20:4(6E,8Z,11Z,14Z)+=O(5)); PC(DiMe(11,3)/20:4(6E,8Z,11Z,14Z)-OH(5S)); PC(DiMe(11,3)/20:4(6Z,8E,10E,14Z)-2OH(5S,12R)); PC(DiMe(11,3)/20:4(7E,9E,11Z,13E)-3OH(5S,6R,15S)); PC(DiMe(11,3)/20:4(8Z,11Z,14Z,17Z)-2OH(5S,6R)); PC(DiMe(11,3)/20:5(5Z,8Z,10E,14Z,17Z)-OH(12)); PC(DiMe(11,3)/20:5(5Z,8Z,11Z,14Z,16E)-OH(18)); PC(DiMe(11,3)/20:5(5Z,8Z,11Z,14Z,16E)-OH(18R)); PC(DiMe(11,3)/20:5(6E,8Z,11Z,14Z,17Z)-OH(5)); PC(DiMe(11,3)/20:5(7Z,9Z,11E,13E,17Z)-3OH(5,6,15)); PC(DiMe(11,3)/22:5(4Z,7Z,10Z,13Z,19Z)-O(16,17)); PC(DiMe(11,3)/22:6(4Z,7Z,10Z,12E,16Z,19Z)-OH(14)); PC(DiMe(11,3)/22:6(4Z,7Z,10Z,13E,15E,19Z)-OH(17)); PC(DiMe(11,3)/22:6(4Z,7Z,11E,13Z,15E,19Z)-2OH(10S,17)); PC(DiMe(11,3)/22:6(4Z,8Z,10Z,13Z,16Z,19Z)-OH(7)); PC(DiMe(11,3)/22:6(5Z,7Z,10Z,13Z,16Z,19Z)-OH(4)); PC(DiMe(11,3)/22:6(5Z,8E,10Z,13Z,15E,19Z)-2OH(7S, 17S)); PC(DiMe(11,3)/5-iso PGF2VI); PC(DiMe(11,3)/6 keto-PGF1alpha); PC(DiMe(11,3)/DiMe(11,3)); PC(DiMe(11,3)/DiMe(11,5)); PC(DiMe(11,3)/DiMe(13,5)); PC(DiMe(11,3)/DiMe(9,3)); PC(DiMe(11,3)/DiMe(9,5)); PC(DiMe(11,3)/LTE4); PC(DiMe(11,3)/MonoMe(11,3)); PC(DiMe(11,3)/MonoMe(11,5)); PC(DiMe(11,3)/MonoMe(13,5)); PC(DiMe(11,3)/MonoMe(9,5)); PC(DiMe(11,3)/PGD1); PC(DiMe(11,3)/PGD2); PC(DiMe(11,3)/PGE1); PC(DiMe(11,3)/PGE2); PC(DiMe(11,3)/PGF1alpha); PC(DiMe(11,3)/PGF2alpha); PC(DiMe(11,3)/PGJ2); PC(DiMe(11,3)/TXB2); PC(DiMe(11,5)/18:1(12Z)-2OH(9,10)); PC(DiMe(11,5)/18:1(12Z)-O(9S,10R)); PC(DiMe(11,5)/18:1(9Z)-O(12,13)); PC(DiMe(11,5)/18:2(10E,12Z)+=O(9)); PC(DiMe(11,5)/18:2(9Z,11E)+=O(13)); PC(DiMe(11,5)/18:3(10,12,15)-OH(9)); PC(DiMe(11,5)/18:3(9,11,15)-OH(13)); PC(DiMe(11,5)/20:3(5Z,11Z,14Z)-O(8,9)); PC(DiMe(11,5)/20:3(5Z,8Z,11Z)-O(14R,15S)); PC(DiMe(11,5)/20:3(5Z,8Z,14Z)-O(11S,12R)); PC(DiMe(11,5)/20:3(6,8,11)-OH(5)); PC(DiMe(11,5)/20:3(8Z,11Z,14Z)-2OH(5,6)); PC(DiMe(11,5)/20:3(8Z,11Z,14Z)-O(5,6)); PC(DiMe(11,5)/20:4(5E,8Z,12Z,14Z)-OH(11R)); PC(DiMe(11,5)/20:4(5Z,7E,11Z,14Z)-OH(9)); PC(DiMe(11,5)/20:4(5Z,8Z,10E,14Z)-OH(12S)); PC(DiMe(11,5)/20:4(5Z,8Z,11Z,13E)+=O(15)); PC(DiMe(11,5)/20:4(5Z,8Z,11Z,13E)-OH(15S)); PC(DiMe(11,5)/20:4(5Z,8Z,11Z,14Z)-OH(16R)); PC(DiMe(11,5)/20:4(5Z,8Z,11Z,14Z)-OH(17)); PC(DiMe(11,5)/20:4(5Z,8Z,11Z,14Z)-OH(18R)); PC(DiMe(11,5)/20:4(5Z,8Z,11Z,14Z)-OH(19S)); PC(DiMe(11,5)/20:4(5Z,8Z,11Z,14Z)-OH(20)); PC(DiMe(11,5)/20:4(6E,8Z,11Z,13E)-2OH(5S,15S)); PC(DiMe(11,5)/20:4(6E,8Z,11Z,14Z)+=O(5)); PC(DiMe(11,5)/20:4(6E,8Z,11Z,14Z)-OH(5S)); PC(DiMe(11,5)/20:4(6Z,8E,10E,14Z)-2OH(5S,12R)); PC(DiMe(11,5)/20:4(7E,9E,11Z,13E)-3OH(5S,6R,15S)); PC(DiMe(11,5)/20:4(8Z,11Z,14Z,17Z)-2OH(5S,6R)); PC(DiMe(11,5)/20:5(5Z,8Z,10E,14Z,17Z)-OH(12)); PC(DiMe(11,5)/20:5(5Z,8Z,11Z,14Z,16E)-OH(18)); PC(DiMe(11,5)/20:5(5Z,8Z,11Z,14Z,16E)-OH(18R)); PC(DiMe(11,5)/20:5(6E,8Z,11Z,14Z,17Z)-OH(5)); PC(DiMe(11,5)/20:5(7Z,9Z,11E,13E,17Z)-3OH(5,6,15)); PC(DiMe(11,5)/22:5(4Z,7Z,10Z,13Z,19Z)-O(16,17)); PC(DiMe(11,5)/22:6(4Z,7Z,10Z,12E,16Z,19Z)-OH(14)); PC(DiMe(11,5)/22:6(4Z,7Z,10Z,13E,15E,19Z)-OH(17)); PC(DiMe(11,5)/22:6(4Z,7Z,11E,13Z,15E,19Z)-2OH(10S,17)); PC(DiMe(11,5)/22:6(4Z,8Z,10Z,13Z,16Z,19Z)-OH(7)); PC(DiMe(11,5)/22:6(5Z,7Z,10Z,13Z,16Z,19Z)-OH(4)); PC(DiMe(11,5)/22:6(5Z,8E,10Z,13Z,15E,19Z)-2OH(7S, 17S)); PC(DiMe(11,5)/5-iso PGF2VI); PC(DiMe(11,5)/6 keto-PGF1alpha); PC(DiMe(11,5)/DiMe(11,3)); PC(DiMe(11,5)/DiMe(11,5)); PC(DiMe(11,5)/DiMe(13,5)); PC(DiMe(11,5)/DiMe(9,3)); PC(DiMe(11,5)/DiMe(9,5)); PC(DiMe(11,5)/LTE4); PC(DiMe(11,5)/MonoMe(11,3)); PC(DiMe(11,5)/MonoMe(11,5)); PC(DiMe(11,5)/MonoMe(13,5)); PC(DiMe(11,5)/MonoMe(9,5)); PC(DiMe(11,5)/PGD1); PC(DiMe(11,5)/PGD2); PC(DiMe(11,5)/PGE1); PC(DiMe(11,5)/PGE2); PC(DiMe(11,5)/PGF1alpha); PC(DiMe(11,5)/PGF2alpha); PC(DiMe(11,5)/PGJ2); PC(DiMe(11,5)/TXB2); PC(DiMe(13,5)/18:1(12Z)-2OH(9,10)); PC(DiMe(13,5)/18:1(12Z)-O(9S,10R)); PC(DiMe(13,5)/18:1(9Z)-O(12,13)); PC(DiMe(13,5)/18:2(10E,12Z)+=O(9)); PC(DiMe(13,5)/18:2(9Z,11E)+=O(13)); PC(DiMe(13,5)/18:3(10,12,15)-OH(9)); PC(DiMe(13,5)/18:3(9,11,15)-OH(13)); PC(DiMe(13,5)/20:3(5Z,11Z,14Z)-O(8,9)); PC(DiMe(13,5)/20:3(5Z,8Z,11Z)-O(14R,15S)); PC(DiMe(13,5)/20:3(5Z,8Z,14Z)-O(11S,12R)); PC(DiMe(13,5)/20:3(6,8,11)-OH(5)); PC(DiMe(13,5)/20:3(8Z,11Z,14Z)-2OH(5,6)); PC(DiMe(13,5)/20:3(8Z,11Z,14Z)-O(5,6)); PC(DiMe(13,5)/20:4(5E,8Z,12Z,14Z)-OH(11R)); PC(DiMe(13,5)/20:4(5Z,7E,11Z,14Z)-OH(9)); PC(DiMe(13,5)/20:4(5Z,8Z,10E,14Z)-OH(12S)); PC(DiMe(13,5)/20:4(5Z,8Z,11Z,13E)+=O(15)); PC(DiMe(13,5)/20:4(5Z,8Z,11Z,13E)-OH(15S)); PC(DiMe(13,5)/20:4(5Z,8Z,11Z,14Z)-OH(16R)); PC(DiMe(13,5)/20:4(5Z,8Z,11Z,14Z)-OH(17)); PC(DiMe(13,5)/20:4(5Z,8Z,11Z,14Z)-OH(18R)); PC(DiMe(13,5)/20:4(5Z,8Z,11Z,14Z)-OH(19S)); PC(DiMe(13,5)/20:4(5Z,8Z,11Z,14Z)-OH(20)); PC(DiMe(13,5)/20:4(6E,8Z,11Z,13E)-2OH(5S,15S)); PC(DiMe(13,5)/20:4(6E,8Z,11Z,14Z)+=O(5)); PC(DiMe(13,5)/20:4(6E,8Z,11Z,14Z)-OH(5S)); PC(DiMe(13,5)/20:4(6Z,8E,10E,14Z)-2OH(5S,12R)); PC(DiMe(13,5)/20:4(7E,9E,11Z,13E)-3OH(5S,6R,15S)); PC(DiMe(13,5)/20:4(8Z,11Z,14Z,17Z)-2OH(5S,6R)); PC(DiMe(13,5)/20:5(5Z,8Z,10E,14Z,17Z)-OH(12)); PC(DiMe(13,5)/20:5(5Z,8Z,11Z,14Z,16E)-OH(18)); PC(DiMe(13,5)/20:5(5Z,8Z,11Z,14Z,16E)-OH(18R)); PC(DiMe(13,5)/20:5(6E,8Z,11Z,14Z,17Z)-OH(5)); PC(DiMe(13,5)/20:5(7Z,9Z,11E,13E,17Z)-3OH(5,6,15)); PC(DiMe(13,5)/22:5(4Z,7Z,10Z,13Z,19Z)-O(16,17)); PC(DiMe(13,5)/22:6(4Z,7Z,10Z,12E,16Z,19Z)-OH(14)); PC(DiMe(13,5)/22:6(4Z,7Z,10Z,13E,15E,19Z)-OH(17)); PC(DiMe(13,5)/22:6(4Z,7Z,11E,13Z,15E,19Z)-2OH(10S,17)); PC(DiMe(13,5)/22:6(4Z,8Z,10Z,13Z,16Z,19Z)-OH(7)); PC(DiMe(13,5)/22:6(5Z,7Z,10Z,13Z,16Z,19Z)-OH(4)); PC(DiMe(13,5)/22:6(5Z,8E,10Z,13Z,15E,19Z)-2OH(7S, 17S)); PC(DiMe(13,5)/5-iso PGF2VI); PC(DiMe(13,5)/6 keto-PGF1alpha); PC(DiMe(13,5)/DiMe(11,3)); PC(DiMe(13,5)/DiMe(11,5)); PC(DiMe(13,5)/DiMe(13,5)); PC(DiMe(13,5)/DiMe(9,3)); PC(DiMe(13,5)/DiMe(9,5)); PC(DiMe(13,5)/LTE4); PC(DiMe(13,5)/MonoMe(11,3)); PC(DiMe(13,5)/MonoMe(11,5)); PC(DiMe(13,5)/MonoMe(13,5)); PC(DiMe(13,5)/MonoMe(9,5)); PC(DiMe(13,5)/PGD1); PC(DiMe(13,5)/PGD2); PC(DiMe(13,5)/PGE1); PC(DiMe(13,5)/PGE2); PC(DiMe(13,5)/PGF1alpha); PC(DiMe(13,5)/PGF2alpha); PC(DiMe(13,5)/PGJ2); PC(DiMe(13,5)/TXB2); PC(DiMe(9,3)/18:1(12Z)-2OH(9,10)); PC(DiMe(9,3)/18:1(12Z)-O(9S,10R)); PC(DiMe(9,3)/18:1(9Z)-O(12,13)); PC(DiMe(9,3)/18:2(10E,12Z)+=O(9)); PC(DiMe(9,3)/18:2(9Z,11E)+=O(13)); PC(DiMe(9,3)/18:3(10,12,15)-OH(9)); PC(DiMe(9,3)/18:3(9,11,15)-OH(13)); PC(DiMe(9,3)/20:3(5Z,11Z,14Z)-O(8,9)); PC(DiMe(9,3)/20:3(5Z,8Z,11Z)-O(14R,15S)); PC(DiMe(9,3)/20:3(5Z,8Z,14Z)-O(11S,12R)); PC(DiMe(9,3)/20:3(6,8,11)-OH(5)); PC(DiMe(9,3)/20:3(8Z,11Z,14Z)-2OH(5,6)); PC(DiMe(9,3)/20:3(8Z,11Z,14Z)-O(5,6)); PC(DiMe(9,3)/20:4(5E,8Z,12Z,14Z)-OH(11R)); PC(DiMe(9,3)/20:4(5Z,7E,11Z,14Z)-OH(9)); PC(DiMe(9,3)/20:4(5Z,8Z,10E,14Z)-OH(12S)); PC(DiMe(9,3)/20:4(5Z,8Z,11Z,13E)+=O(15)); PC(DiMe(9,3)/20:4(5Z,8Z,11Z,13E)-OH(15S)); PC(DiMe(9,3)/20:4(5Z,8Z,11Z,14Z)-OH(16R)); PC(DiMe(9,3)/20:4(5Z,8Z,11Z,14Z)-OH(17)); PC(DiMe(9,3)/20:4(5Z,8Z,11Z,14Z)-OH(18R)); PC(DiMe(9,3)/20:4(5Z,8Z,11Z,14Z)-OH(19S)); PC(DiMe(9,3)/20:4(5Z,8Z,11Z,14Z)-OH(20)); PC(DiMe(9,3)/20:4(6E,8Z,11Z,13E)-2OH(5S,15S)); PC(DiMe(9,3)/20:4(6E,8Z,11Z,14Z)+=O(5)); PC(DiMe(9,3)/20:4(6E,8Z,11Z,14Z)-OH(5S)); PC(DiMe(9,3)/20:4(6Z,8E,10E,14Z)-2OH(5S,12R)); PC(DiMe(9,3)/20:4(7E,9E,11Z,13E)-3OH(5S,6R,15S)); PC(DiMe(9,3)/20:4(8Z,11Z,14Z,17Z)-2OH(5S,6R)); PC(DiMe(9,3)/20:5(5Z,8Z,10E,14Z,17Z)-OH(12)); PC(DiMe(9,3)/20:5(5Z,8Z,11Z,14Z,16E)-OH(18)); PC(DiMe(9,3)/20:5(5Z,8Z,11Z,14Z,16E)-OH(18R)); PC(DiMe(9,3)/20:5(6E,8Z,11Z,14Z,17Z)-OH(5)); PC(DiMe(9,3)/20:5(7Z,9Z,11E,13E,17Z)-3OH(5,6,15)); PC(DiMe(9,3)/22:5(4Z,7Z,10Z,13Z,19Z)-O(16,17)); PC(DiMe(9,3)/22:6(4Z,7Z,10Z,12E,16Z,19Z)-OH(14)); PC(DiMe(9,3)/22:6(4Z,7Z,10Z,13E,15E,19Z)-OH(17)); PC(DiMe(9,3)/22:6(4Z,7Z,11E,13Z,15E,19Z)-2OH(10S,17)); PC(DiMe(9,3)/22:6(4Z,8Z,10Z,13Z,16Z,19Z)-OH(7)); PC(DiMe(9,3)/22:6(5Z,7Z,10Z,13Z,16Z,19Z)-OH(4)); PC(DiMe(9,3)/22:6(5Z,8E,10Z,13Z,15E,19Z)-2OH(7S, 17S)); PC(DiMe(9,3)/5-iso PGF2VI); PC(DiMe(9,3)/6 keto-PGF1alpha); PC(DiMe(9,3)/DiMe(11,3)); PC(DiMe(9,3)/DiMe(11,5)); PC(DiMe(9,3)/DiMe(13,5)); PC(DiMe(9,3)/DiMe(9,3)); PC(DiMe(9,3)/DiMe(9,5)); PC(DiMe(9,3)/LTE4); PC(DiMe(9,3)/MonoMe(11,3)); PC(DiMe(9,3)/MonoMe(11,5)); PC(DiMe(9,3)/MonoMe(13,5)); PC(DiMe(9,3)/MonoMe(9,5)); PC(DiMe(9,3)/PGD1); PC(DiMe(9,3)/PGD2); PC(DiMe(9,3)/PGE1); PC(DiMe(9,3)/PGE2); PC(DiMe(9,3)/PGF1alpha); PC(DiMe(9,3)/PGF2alpha); PC(DiMe(9,3)/PGJ2); PC(DiMe(9,3)/TXB2); PC(DiMe(9,5)/18:1(12Z)-2OH(9,10)); PC(DiMe(9,5)/18:1(12Z)-O(9S,10R)); PC(DiMe(9,5)/18:1(9Z)-O(12,13)); PC(DiMe(9,5)/18:2(10E,12Z)+=O(9)); PC(DiMe(9,5)/18:2(9Z,11E)+=O(13)); PC(DiMe(9,5)/18:3(10,12,15)-OH(9)); PC(DiMe(9,5)/18:3(9,11,15)-OH(13)); PC(DiMe(9,5)/20:3(5Z,11Z,14Z)-O(8,9)); PC(DiMe(9,5)/20:3(5Z,8Z,11Z)-O(14R,15S)); PC(DiMe(9,5)/20:3(5Z,8Z,14Z)-O(11S,12R)); PC(DiMe(9,5)/20:3(6,8,11)-OH(5)); PC(DiMe(9,5)/20:3(8Z,11Z,14Z)-2OH(5,6)); PC(DiMe(9,5)/20:3(8Z,11Z,14Z)-O(5,6)); PC(DiMe(9,5)/20:4(5E,8Z,12Z,14Z)-OH(11R)); PC(DiMe(9,5)/20:4(5Z,7E,11Z,14Z)-OH(9)); PC(DiMe(9,5)/20:4(5Z,8Z,10E,14Z)-OH(12S)); PC(DiMe(9,5)/20:4(5Z,8Z,11Z,13E)+=O(15)); PC(DiMe(9,5)/20:4(5Z,8Z,11Z,13E)-OH(15S)); PC(DiMe(9,5)/20:4(5Z,8Z,11Z,14Z)-OH(16R)); PC(DiMe(9,5)/20:4(5Z,8Z,11Z,14Z)-OH(17)); PC(DiMe(9,5)/20:4(5Z,8Z,11Z,14Z)-OH(18R)); PC(DiMe(9,5)/20:4(5Z,8Z,11Z,14Z)-OH(19S)); PC(DiMe(9,5)/20:4(5Z,8Z,11Z,14Z)-OH(20)); PC(DiMe(9,5)/20:4(6E,8Z,11Z,13E)-2OH(5S,15S)); PC(DiMe(9,5)/20:4(6E,8Z,11Z,14Z)+=O(5)); PC(DiMe(9,5)/20:4(6E,8Z,11Z,14Z)-OH(5S)); PC(DiMe(9,5)/20:4(6Z,8E,10E,14Z)-2OH(5S,12R)); PC(DiMe(9,5)/20:4(7E,9E,11Z,13E)-3OH(5S,6R,15S)); PC(DiMe(9,5)/20:4(8Z,11Z,14Z,17Z)-2OH(5S,6R)); PC(DiMe(9,5)/20:5(5Z,8Z,10E,14Z,17Z)-OH(12)); PC(DiMe(9,5)/20:5(5Z,8Z,11Z,14Z,16E)-OH(18)); PC(DiMe(9,5)/20:5(5Z,8Z,11Z,14Z,16E)-OH(18R)); PC(DiMe(9,5)/20:5(6E,8Z,11Z,14Z,17Z)-OH(5)); PC(DiMe(9,5)/20:5(7Z,9Z,11E,13E,17Z)-3OH(5,6,15)); PC(DiMe(9,5)/22:5(4Z,7Z,10Z,13Z,19Z)-O(16,17)); PC(DiMe(9,5)/22:6(4Z,7Z,10Z,12E,16Z,19Z)-OH(14)); PC(DiMe(9,5)/22:6(4Z,7Z,10Z,13E,15E,19Z)-OH(17)); PC(DiMe(9,5)/22:6(4Z,7Z,11E,13Z,15E,19Z)-2OH(10S,17)); PC(DiMe(9,5)/22:6(4Z,8Z,10Z,13Z,16Z,19Z)-OH(7)); PC(DiMe(9,5)/22:6(5Z,7Z,10Z,13Z,16Z,19Z)-OH(4)); PC(DiMe(9,5)/22:6(5Z,8E,10Z,13Z,15E,19Z)-2OH(7S, 17S)); PC(DiMe(9,5)/5-iso PGF2VI); PC(DiMe(9,5)/6 keto-PGF1alpha); PC(DiMe(9,5)/DiMe(11,3)); PC(DiMe(9,5)/DiMe(11,5)); PC(DiMe(9,5)/DiMe(13,5)); PC(DiMe(9,5)/DiMe(9,3)); PC(DiMe(9,5)/DiMe(9,5)); PC(DiMe(9,5)/LTE4); PC(DiMe(9,5)/MonoMe(11,3)); PC(DiMe(9,5)/MonoMe(11,5)); PC(DiMe(9,5)/MonoMe(13,5)); PC(DiMe(9,5)/MonoMe(9,5)); PC(DiMe(9,5)/PGD1); PC(DiMe(9,5)/PGD2); PC(DiMe(9,5)/PGE1); PC(DiMe(9,5)/PGE2); PC(DiMe(9,5)/PGF1alpha); PC(DiMe(9,5)/PGF2alpha); PC(DiMe(9,5)/PGJ2); PC(DiMe(9,5)/TXB2); PC(LTE4/14:0); PC(LTE4/14:1(9Z)); PC(LTE4/15:0); PC(LTE4/16:0); PC(LTE4/16:1(9Z)); PC(LTE4/17:0); PC(LTE4/18:0); PC(LTE4/18:1(11Z)); PC(LTE4/18:1(9Z)); PC(LTE4/18:2(9Z,12Z)); PC(LTE4/18:3(6Z,9Z,12Z)); PC(LTE4/18:3(9Z,12Z,15Z)); PC(LTE4/18:4(6Z,9Z,12Z,15Z)); PC(LTE4/20:0); PC(LTE4/20:1(11Z)); PC(LTE4/20:2(11Z,14Z)); PC(LTE4/20:3(5Z,8Z,11Z)); PC(LTE4/20:3(8Z,11Z,14Z)); PC(LTE4/20:4(5Z,8Z,11Z,14Z)); PC(LTE4/20:4(8Z,11Z,14Z,17Z)); PC(LTE4/20:5(5Z,8Z,11Z,14Z,17Z)); PC(LTE4/22:0); PC(LTE4/22:1(13Z)); PC(LTE4/22:2(13Z,16Z)); PC(LTE4/22:3(10Z,13Z,16Z)); PC(LTE4/22:4(7Z,10Z,13Z,16Z)); PC(LTE4/22:5(4Z,7Z,10Z,13Z,16Z)); PC(LTE4/22:5(7Z,10Z,13Z,16Z,19Z)); PC(LTE4/22:6(4Z,7Z,10Z,13Z,16Z,19Z)); PC(LTE4/24:0); PC(LTE4/24:1(15Z)); PC(LTE4/2:0); PC(LTE4/DiMe(11,3)); PC(LTE4/DiMe(11,5)); PC(LTE4/DiMe(13,5)); PC(LTE4/DiMe(9,3)); PC(LTE4/DiMe(9,5)); PC(LTE4/P-16:0); PC(LTE4/P-18:0); PC(LTE4/P-18:1(11Z)); PC(LTE4/P-18:1(9Z)); PC(MonoMe(11,3)/DiMe(11,3)); PC(MonoMe(11,3)/DiMe(11,5)); PC(MonoMe(11,3)/DiMe(13,5)); PC(MonoMe(11,3)/DiMe(9,3)); PC(MonoMe(11,3)/DiMe(9,5)); PC(MonoMe(11,3)/MonoMe(11,3)); PC(MonoMe(11,3)/MonoMe(11,5)); PC(MonoMe(11,3)/MonoMe(13,5)); PC(MonoMe(11,3)/MonoMe(9,5)); PC(MonoMe(11,5)/DiMe(11,3)); PC(MonoMe(11,5)/DiMe(11,5)); PC(MonoMe(11,5)/DiMe(13,5)); PC(MonoMe(11,5)/DiMe(9,3)); PC(MonoMe(11,5)/DiMe(9,5)); PC(MonoMe(11,5)/MonoMe(11,3)); PC(MonoMe(11,5)/MonoMe(11,5)); PC(MonoMe(11,5)/MonoMe(13,5)); PC(MonoMe(11,5)/MonoMe(9,5)); PC(MonoMe(13,5)/DiMe(11,3)); PC(MonoMe(13,5)/DiMe(11,5)); PC(MonoMe(13,5)/DiMe(13,5)); PC(MonoMe(13,5)/DiMe(9,3)); PC(MonoMe(13,5)/DiMe(9,5)); PC(MonoMe(13,5)/MonoMe(11,3)); PC(MonoMe(13,5)/MonoMe(11,5)); PC(MonoMe(13,5)/MonoMe(13,5)); PC(MonoMe(13,5)/MonoMe(9,5)); PC(MonoMe(9,5)/DiMe(11,3)); PC(MonoMe(9,5)/DiMe(11,5)); PC(MonoMe(9,5)/DiMe(13,5)); PC(MonoMe(9,5)/DiMe(9,3)); PC(MonoMe(9,5)/DiMe(9,5)); PC(MonoMe(9,5)/MonoMe(11,3)); PC(MonoMe(9,5)/MonoMe(11,5)); PC(MonoMe(9,5)/MonoMe(13,5)); PC(MonoMe(9,5)/MonoMe(9,5)); PC(O-14:0/16:0); PC(O-14:0/16:1(9Z)); PC(O-16:0/14:1(9Z)); PC(O-16:0/16:1(9Z)); PC(O-16:0/18:0); PC(O-16:0/20:0); PC(O-16:0/20:3(8Z,11Z,14Z)); PC(O-16:0/20:4(8Z,11Z,14Z,17Z)); PC(O-16:0/20:5(5Z,8Z,11Z,14Z,17Z)); PC(O-16:0/22:0); PC(O-16:0/22:6(4Z,7Z,10Z,13Z,16Z,19Z)); PC(O-16:1(9Z)/14:1(9Z)); PC(O-16:1(9Z)/16:1(9Z)); PC(O-16:1(9Z)/18:0); PC(O-16:1(9Z)/18:2(9Z,12Z)); PC(O-16:1(9Z)/20:0); PC(O-16:1(9Z)/20:4(8Z,11Z,14Z,17Z)); PC(O-16:1(9Z)/22:0); PC(O-18:0/18:0); PC(O-18:0/18:2(9Z,12Z)); PC(O-18:0/20:0); PC(O-18:0/20:4(8Z,11Z,14Z,17Z)); PC(O-18:0/22:0); PC(O-18:0/22:6(4Z,7Z,10Z,13Z,16Z,19Z)); PC(O-18:0/24:0); PC(O-18:1(11Z)/16:0); PC(O-18:1(11Z)/18:2(9Z,12Z)); PC(O-18:1(9Z)/16:0); PC(O-18:1(9Z)/18:0); PC(O-18:1(9Z)/18:1(11Z)); PC(O-18:1(9Z)/18:2(9Z,12Z)); PC(O-18:1(9Z)/20:0); PC(O-18:1(9Z)/20:1(11Z)); PC(O-18:1(9Z)/20:4(8Z,11Z,14Z,17Z)); PC(O-18:1(9Z)/22:0); PC(O-18:1(9Z)/24:0); PC(O-18:2(9Z,12Z)/18:2(9Z,12Z)); PC(O-18:2(9Z,12Z)/20:0); PC(O-18:2(9Z,12Z)/22:0); PC(O-18:2(9Z,12Z)/24:0); PC(O-20:0/18:3(6Z,9Z,12Z)); PC(O-20:0/18:3(9Z,12Z,15Z)); PC(O-20:0/20:0); PC(O-20:0/20:4(8Z,11Z,14Z,17Z)); PC(O-20:0/22:0); PC(O-20:1(11Z)/20:4(8Z,11Z,14Z,17Z)); PC(O-22:0/18:3(6Z,9Z,12Z)); PC(O-22:0/18:3(9Z,12Z,15Z)); PC(O-22:0/20:1(11Z)); PC(O-22:0/20:4(8Z,11Z,14Z,17Z)); PC(O-22:0/22:3(10Z,13Z,16Z)); PC(O-22:0/22:6(4Z,7Z,10Z,13Z,16Z,19Z)); PC(O-22:1(13Z)/20:4(8Z,11Z,14Z,17Z)); PC(O-22:1(13Z)/22:2(13Z,16Z)); PC(O-22:1(13Z)/22:3(10Z,13Z,16Z)); PC(O-22:2(13Z,16Z)/20:2(11Z,14Z)); PC(O-22:2(13Z,16Z)/22:2(13Z,16Z)); PC(O-22:2(13Z,16Z)/22:3(10Z,13Z,16Z)); PC(O-22:3(10Z,13Z,16Z)/22:3(10Z,13Z,16Z)); PC(O-24:0/18:3(6Z,9Z,12Z))